Generated by homology with MetaCyc database (JunGeng/Microbiota-D3): palmitate biosynthesis I (animals and fungi)
Organism: Streptococcus sp. oral taxon 071 str. 73H25AP
7 reactions and 1 gene.

1. (R)3-hydroxydecenoyl-[acp]-[acyl-carrier protein]hydro-lyase (trans-Delta2-decenoyl-[acyl-carrier-protein]-forming);(R)-3-hydroxydecanoyl-[acp] dehydratase;(3R)-3-hydroxydecanoyl-[acyl-carrier protein] dehydratase;3-hydroxydecanoyl-[acp] dehydrase;(3R)-3-hydroxydecanoyl-[acp] dehydratase;3-hydroxydecanoyl-[acyl-carrier-protein] dehydratase (RXN-9655), EC 2.3.1.86, 2.3.1.85, 4.2.1.59
   (R)-3-Hydroxydecanoyl-[acyl-carrier protein] => O-(S-2E-decenoylpantetheine-4'-phosphoryl)-L-serine residue + H2O  (system)
   Genes: WP_000565511.1

2. (3R)-3-hydroxymyristoyl-[acyl-carrier protein] dehydratase;(R)-3-hydroxymyristoyl-[acp] dehydratase;(R)3-hydroxymyristoyl-[acp]-[acyl-carrier protein]hydro-lyase (trans-tetradeca-2-enoyl-[acyl-carrier-protein]-forming) (RXN-9537), EC 2.3.1.86, 2.3.1.85, 4.2.1.59
   HMA => (2E)-Tetradecenoyl-[acp] + H2O  (system)
   Genes: WP_000565511.1

3. 3-hydroxyacyl-ACP dehydratase, mitochondrial;(3R)-3-hydroxybutanoyl-[acyl-carrier-protein] dehydrase;(R)-3-hydroxybutanoyl-[acyl-carrier protein] hydro-lyase;(R)-3-hydroxybutanoyl-[acp] dehydratase;(3R)-3-hydroxybutanoyl-[acyl-carrier protein] dehydratase (4.2.1.58-RXN), EC 2.3.1.86, 2.3.1.85, 4.2.1.59
   Beta-3-hydroxybutyryl-ACPs => Crotonyl-ACPs + H2O  (system)
   Genes: WP_000565511.1

4. (R)3-hydroxyoctanoyl-[acp]-[acyl-carrier protein]hydro-lyase (trans-oct-2-enoyl-[acyl-carrier-protein]-forming);(3R)-3-hydroxyoctanoyl-[acyl-carrier protein] dehydratase;(R)-3-hydroxyoctanoyl-[acp]dehydratase;3-hydroxyoctanoyl-[acp] dehydratase;3-hydroxyoctanoyl-[acyl-carrier-protein] dehydratase (4.2.1.59-RXN), EC 2.3.1.86, 2.3.1.85, 4.2.1.59
   3-Hydroxy-octanoyl-ACPs => (2E)-Octenoyl-[acp] + H2O  (system)
   Genes: WP_000565511.1

5. (R)-3-hydroxyhexanoyl-[acp] dehydratase;(3R)-3-hydroxyhexanoyl-[acyl-carrier protein] dehydratase;(R)3-hydroxyhexanoyl-[acp]-[acyl-carrier protein]hydro-lyase (trans-hex-2-enoyl-[acyl-carrier-protein]-forming) (RXN-9520), EC 2.3.1.86, 2.3.1.85, 4.2.1.59
   D-3-Hydroxyhexanoyl-[acp] => (2E)-Hexenoyl-[acp] + H2O  (system)
   Genes: WP_000565511.1

6. (3R)-3-hydroxydodecanoyl dehydratase;(R)-3-hydroxydodecanoyl-[acp] dehydratase;(3R)-3-hydroxydodecanoyl-[acyl-carrier protein] dehydratase;(R)3-hydroxydodecanoyl-[acp]-[acyl-carrier protein]hydro-lyase (trans-dodeca-2-enoyl-[acyl-carrier-protein]-forming) (RXN-9533), EC 2.3.1.86, 2.3.1.85, 4.2.1.59
   D-3-Hydroxydodecanoyl-[acp] => (2E)-Dodecenoyl-[acp] + H2O  (system)
   Genes: WP_000565511.1

7. (R)-3-hydroxypalmitoyl-ACP dehydratase;3-hydroxypalmitoyl-[acp] dehydratase;(3R)-3-hydroxypalmitoyl-[acyl-carrier protein] dehydratase (4.2.1.61-RXN), EC 2.3.1.86, 2.3.1.85, 4.2.1.59
   O-(S-3R-hydroxyhexadecanoylpantetheine-4'-phosphoryl)-L-serine residue => (2E)-Hexadecenoyl-[acp] + H2O  (system)
   Genes: WP_000565511.1
   Evidence: PMID 4881058